C4 photosynthetic carbon assimilation cycle, PEPCK type in an organism or community that the file does not name
Subsystem of output_orthofinder_from_UTI89 (PaulineGHG/aucomana), a genome-scale metabolic model of an organism or community that the file does not name. It holds 7 reactions and 10 genes.

1. putative aminotransferase
   L-aspartate + 2-oxoglutarate <-> oxaloacetate + L-glutamate  (cytosol)
   Genes: (LF82_3052) or (LF82_0174) or (LF82_3077) or (LF82_2801)

2. putative aminotransferase
   2-oxoglutarate + L-aspartate <-> oxaloacetate + L-glutamate  (cytosol)
   Genes: (LF82_3052) or (LF82_0174) or (LF82_3077) or (LF82_2801)

3. NADP-dependent malate dehydrogenase
   (S)-malate + NADP+ <-> H+ + NADPH + oxaloacetate  (cytosol)
   Genes: LF82_1255

4. ATP phosphoenolpyruvate carboxykinase
   oxaloacetate + ATP -> phosphoenolpyruvate + ADP + CO2  (cytosol)
   Genes: LF82_1601

5. phosphoenolpyruvate carboxylase subunit
   phosphoenolpyruvate + hydrogencarbonate -> phosphate + oxaloacetate  (cytosol)
   Genes: LF82_1696

6. NADP-dependent malate dehydrogenase
   (S)-malate + NADP+ -> pyruvate + CO2 + NADPH  (cytosol)
   Genes: LF82_1255

7. carnitine operon protein CaiE
   hydrogencarbonate + H+ <-> CO2 + H2O  (cytosol)
   Genes: (LF82_0261) or (LF82_0264) or (LF82_2744)